One subsystem of Escherichia coli str. K-12 substr. MG1655 (cnapy-org/metabolic-pathway-maps), a genome-scale metabolic model of Escherichia coli str. K-12 substr. MG1655: 3 reactions and 3 genes.

1. Methylglyoxal synthase, EC 4.2.3.3
   Dihydroxyacetone phosphate -> Methylglyoxal + Phosphate  (cytosol)
   Genes: mgsA [b0963]

2. Lactoylglutathione lyase, EC 4.4.1.5
   Reduced glutathione + Methylglyoxal -> (R)-S-Lactoylglutathione  (cytosol)
   Genes: gloA [b1651]

3. Hydroxyacylglutathione hydrolase, EC 3.1.2.6
   H2O + (R)-S-Lactoylglutathione -> Reduced glutathione + H+ + D-Lactate  (cytosol)
   Genes: gloB [b0212]

Subsystem: Methylglyoxal Metabolism